One subsystem of Bacillus subtilis subsp. subtilis str. 168_GCF_032681245.1.seed (wupeng1998/PEAR), a genome-scale metabolic model of Bacillus subtilis subsp. subtilis str. 168: 20 reactions and 32 genes.
The model file names no subsystems; reactions are grouped by the subsystem or pathway that their identifiers have in BiGG, VMH, KEGG or MetaCyc, so a group may be only a fragment of its pathway.

- ATP + Oxaloacetate → ADP + CO2 + Phosphoenolpyruvate in the cytosol. ATP:oxaloacetate carboxy-lyase (transphosphorylating;phosphoenolpyruvate-forming) (EC 4.1.1.49), encoded by WP_003229100.1.
- 2-Phospho-D-glycerate ⇌ H2O + Phosphoenolpyruvate in the cytosol. 2-phospho-D-glycerate hydro-lyase (phosphoenolpyruvate-forming) (EC 4.2.1.11), encoded by WP_003228333.1.
- H2O + Salicin-6P → beta-D-Glucose 6-phosphate + Saligenin in the cytosol. Salicin 6-phosphate glucohydrolase (EC 3.2.1.86), encoded by WP_003243625.1 or WP_003244285.1 or WP_003226994.1 or WP_003243232.1 or WP_003246242.1.
- beta-D-Glucose 6-phosphate ⇌ D-fructose-6-phosphate in the cytosol. beta-D-Glucose 6-phosphate ketol-isomerase (EC 5.3.1.9), encoded by WP_003243401.1.
- NAD + L-Lactate ⇌ NADH + Pyruvate + H+ in the cytosol. (S)-Lactate:NAD+ oxidoreductase (EC 1.1.1.27), encoded by WP_003234685.1.
- ATP + Pyruvate → ADP + Phosphoenolpyruvate + H+ in the cytosol. ATP:pyruvate 2-O-phosphotransferase (EC 2.7.1.40), encoded by WP_004398560.1.
- Pyruvate + TPP + H+ → CO2 + 2-Hydroxyethyl-ThPP in the cytosol. pyruvate:thiamin diphosphate acetaldehydetransferase (decarboxylating) (EC 1.2.4.1, 2.2.1.6, 4.1.1.1), encoded by (WP_003222294.1 and WP_003232313.1) or WP_003244057.1 or (WP_004399096.1 and WP_004398643.1).
- Lipoamide + 2-Hydroxyethyl-ThPP ⇌ TPP + S-Acetyldihydrolipoamide in the cytosol. 2-(alpha-Hydroxyethyl)thiamine diphosphate:lipoamide (EC 1.2.4.1), encoded by WP_003222294.1 and WP_003232313.1.
- Acetyl-CoA + Dihydrolipoamide ⇌ CoA + S-Acetyldihydrolipoamide in the cytosol. acetyl-CoA:enzyme N6-(dihydrolipoyl)lysine S-acetyltransferase (EC 2.3.1.12), encoded by WP_003232311.1.
- H2O + Arbutin-6P → Quinol + beta-D-Glucose 6-phosphate in the cytosol. Arbutin 6-phosphate glucohydrolase (EC 3.2.1.86), encoded by WP_003243625.1 or WP_003244285.1 or WP_003226994.1 or WP_003243232.1 or WP_003246242.1.
- 2-Phospho-D-glycerate ⇌ 3-Phosphoglycerate in the cytosol. 2-Phospho-D-glycerate 2,3-phosphomutase (EC 5.4.2.1, 5.4.2.11, 5.4.2.12), encoded by WP_003228330.1.
- ATP + 3-Phosphoglycerate ⇌ ADP + 1,3-Bisphospho-D-glycerate in the cytosol. ATP:3-phospho-D-glycerate 1-phosphotransferase (EC 2.7.2.3), encoded by WP_003243051.1.
- NAD + Phosphate + Glyceraldehyde3-phosphate ⇌ NADH + H+ + 1,3-Bisphospho-D-glycerate in the cytosol. D-Glyceraldehyde-3-phosphate:NAD+ oxidoreductase(phosphorylating) (EC 1.2.1.12, 1.2.1.59), encoded by WP_003219957.1.
- NADPH + H+ + 1,3-Bisphospho-D-glycerate → NADP + Phosphate + Glyceraldehyde3-phosphate in the cytosol. D-Glyceraldehyde-3-phosphate:NADP+ oxidoreductase(phosphorylating) (EC 1.2.1.13, 1.2.1.59), encoded by WP_003229459.1.
- Glyceraldehyde3-phosphate ⇌ Glycerone-phosphate in the cytosol. D-glyceraldehyde-3-phosphate aldose-ketose-isomerase (EC 5.3.1.1), encoded by WP_003243149.1 or WP_003243394.1.
- NAD + Ethanol ⇌ NADH + H+ + Acetaldehyde in the cytosol. Ethanol:NAD+ oxidoreductase (EC 1.1.1.1, 1.1.1.71), encoded by WP_003229837.1 or WP_004399251.1.
- H2O + NAD + Acetaldehyde → NADH + Acetate + 2 H+ in the cytosol. Acetaldehyde:NAD+ oxidoreductase (EC 1.2.1.3, 1.2.1.5), encoded by WP_004399332.1 or WP_003244104.1 or WP_003227441.1 or WP_003243415.1 or WP_003243062.1.
- ATP + CoA + Acetate → PPi + AMP + Acetyl-CoA + H+ in the cytosol. Acetate:CoA ligase (AMP-forming) (EC 6.2.1.1), encoded by WP_004399030.1.
- Glucose-1-phosphate ⇌ D-glucose-6-phosphate in the cytosol. alpha-D-Glucose 1-phosphate 1,6-phosphomutase (EC 5.4.2.2, 5.4.2.5), encoded by WP_003244986.1.
- D-Glucose ⇌ beta-D-Glucose in the cytosol. D-glucose 1-epimerase (EC 5.1.3.3), encoded by WP_004399304.1.

Genes: WP_003229100.1, WP_003222294.1, WP_003232313.1, WP_004398560.1, WP_003243625.1, WP_003244285.1, WP_003226994.1, WP_003243232.1, WP_003246242.1, WP_003219957.1, WP_004399332.1, WP_003244104.1, WP_003227441.1, WP_003243415.1, WP_003243062.1, WP_003243401.1, WP_003234685.1, WP_003243149.1, WP_003243394.1, WP_003232311.1, WP_003243051.1, WP_003228330.1, WP_003229837.1, WP_004399251.1, WP_003244057.1, WP_004399096.1, WP_004398643.1, WP_003228333.1, WP_004399030.1, WP_003229459.1, WP_003244986.1, WP_004399304.1

Subsystem: Glycolysis / Gluconeogenesis